2702.527 (emmamglass/bacterialvaginosis_interactions): Exchange and demand reactions
Organism: Gardnerella vaginalis
72 reactions.

Boundary reactions, extracellular, both ways: Dethiobiotin; L-ala-L-his; dAMP; 5-Methyltetrahydrofolate; L-met-L-ala; L-alanine-D-glutamate-meso-2,6-diaminoheptanedioate-D-alanine; TPP; Tetrathionate; Selenite; hexadecanoyl-acp; Farnesyldiphosphate; fructoselysine; tetracosanoate; L-Prolinylglycine; Farnesylfarnesylgeraniol; Supraene; 3-Methyl-2-oxobutanoate; K+; Mg; Selenate; Celloheptaose; L-Malate; Ala-Ala; Glycerophosphoglycerol; Na+; Cl-; Catechol; Selenocysteine; Quinolinate; fe3; Malonyl-CoA; Mn2+; 3MOP; Oxaloacetate; Tetradecenoyl-CoA; L-ala-L-gln; Sphinganine 1-phosphate; UDP-N-acetylglucosamine; Acetyl-ACP; Co3+; Citrate; Ca2+; L-ala-L-leu; FADH2; methymenaquinol 7; H2O; H+; Sulfite; L-Alanine; L-Arginine; L-Asparagine; L-Aspartate; L-Cysteine; L-Glutamine; L-Glutamate; Glycine; L-Histidine; L-Isoleucine; L-Leucine; L-Lysine; L-Methionine; L-Phenylalanine; L-Proline; L-Serine; L-Threonine; L-Tryptophan; L-Tyrosine; L-Valine; D-Glucose; Co2+; Fe2+.

Boundary reactions, cytosol, leaves the system: Biomass.